De Novo Triacylglycerol Biosynthesis TG(20:1(11Z)/14:1(9Z)/24:1(15Z)) (SMP0171652)

Organism: Rattus norvegicus
Category: Metabolite Pathway / Metabolic
Propagated by homology from SMP0022680

Description
A triglyceride (TG, triacylglycerol, TAG, or triacylglyceride) is an ester derived from glycerol and three fatty acids. Triglycerides are the main constituents of body fat in humans and other animals, as well as vegetable fat. They are also present in the blood to enable the bidirectional transference of adipose fat and blood glucose from the liver, and are a major component of human skin oils. (Wikipedia) De novo biosynthesis of triglycerides is also known as the phosphatidic acid pathway, and it is mainly associated with the liver and adipose tissue. All membrane-localized enzymes are coloured dark green in the image. First, dihydroxyacetone phosphate (or glycerone phosphate) from glycolysis is used by the cytosolic enzyme glycerol-3-phosphate dehydrogenase [NAD(+)] to synthesize sn-glycerol 3-phosphate. Second, the mitochondrial outer membrane enzyme glycerol-3-phosphate acyltransferase esterifies an acyl-group to the sn-1 position of sn-glycerol 3-phosphate to form 1-acyl-sn-glycerol 3-phosphate (lysophosphatidic acid or LPA). The next three steps are localized to the endoplasmic reticulum membrane. The enzyme 1-acyl-sn-glycerol-3-phosphate acyltransferase converts LPA into phosphatidic acid (1,2-diacyl-sn-glycerol 3-phosphate) by esterifying an acyl-group to the sn-2 position of the glycerol backbone. Next, magnesium-dependent phosphatidate phosphatase catalyzes the conversion of phosphatidic acid into diacylglycerol. Last, the enzyme diacylglycerol O-acyltransferase synthesizes triacylglycerol from diacylglycerol and a fatty acyl-CoA.

Proteins
Glycerol-3-phosphate dehydrogenase [NAD(+)], cytoplasmic (Gpd1, Q5I0F4)

Metabolites
Coenzyme A; DG(20:1(11Z)/14:1(9Z)/0:0); Dihydroxyacetone phosphate; Glycerol 3-phosphate; Gondoyl-CoA; Hydrogen Ion; LysoPA(20:1(11Z)/0:0); Myristoleoyl-CoA; NAD; NADH; Nervonoyl-CoA; PA(20:1(11Z)/14:1(9Z)); Phosphate; TG(20:1(11Z)/14:1(9Z)/24:1(15Z)); Water

Reactions among these elements
1. Dihydroxyacetone phosphate + NADH => Glycerol 3-phosphate + NAD; catalyst: Glycerol-3-phosphate dehydrogenase [NAD(+)], cytoplasmic
2. Gondoyl-CoA + Glycerol 3-phosphate => Coenzyme A + LysoPA(20:1(11Z)/0:0); catalyst: Glycerol-3-phosphate acyltransferase (Gpat2)
3. LysoPA(20:1(11Z)/0:0) + Myristoleoyl-CoA => Coenzyme A + PA(20:1(11Z)/14:1(9Z)); catalyst: 1-Acyl-sn-glycerol-3-phosphate acyltransferase
4. PA(20:1(11Z)/14:1(9Z)) + Water => DG(20:1(11Z)/14:1(9Z)/0:0) + Phosphate; catalyst: Phosphatidate phosphatase
5. DG(20:1(11Z)/14:1(9Z)/0:0) + Nervonoyl-CoA => TG(20:1(11Z)/14:1(9Z)/24:1(15Z)) + Coenzyme A; catalyst: Diacylglycerol O-acyltransferase

References
PMID 15057822, PMID 22673903